Organism: Saccharomyces cerevisiae
Category: Metabolic

Summary
The biosynthesis of cardiolipin (CL) begins in the endoplasmic reticulum. Glycerone phosphate interacts with an NADPH resulting in the release of NADP and glycerol 3-phosphate. Glycerol 3-phosphate reacts with glycerol-3-phosphate O-acyltransferase resulting in the release of 1-acyl-sn-glycerol 3-phosphate (lysophosphatidic acid or LysoPA). The resulting compound reacts with an acyl-CoA via lysophosphatidate acyltransferase, resulting in the release of a phosphatidic acid (PA or 1,2-diacyl-sn-glycerol 3-phosphate). Phosphatidic acid is transported to the mitochondrial outer membrane. Once in, it gets transported into the mitochondrial inner membrane. The phosphatidic acid reacts with cytidine triphosphate through a phosphatidate cytidyltransferase resulting in the release of a CDP-diacylglycerol (CDP-DG). The resulting compound reacts with a glycerol 3-phosphate through a CDP-diacylglycerol-glycerol-3-phosphate 3-phosphatidyltransferase resulting in the release of cytidine monophosphate and phosphatidylglycerophosphate (PGP). PGP reacts with phosphatidylglycerophosphatase GEP4 resulting in the release of phosphatidylglycerol (PG). PG reacts with a CDP-DG through a cardiolipin synthase resulting in the release of CL and cytidine monophosphate. Cardiolipin remodelling begins with the removal of an acyl chain to form 1-monolysocardiolipin (1-MLCL) via the lipase Cld1p. This is followed by the enzyme Taz1p transferring an acyl chain from a phospholipid (e.g. phosphatidylcholine) to reform cardiolipin.

Steps
1. Hydrogen Ion + Glycerone phosphate + NADPH => NADP + Glycerol 3-phosphate
2. (2E)-Hexadecenoyl-CoA + Glycerol 3-phosphate => Coenzyme A + 1-palmitoylglycerol 3-phosphate; enzyme: Glycerol-3-phosphate O-acyltransferase (GPT2, SCT1)
3. Palmityl-CoA + 1-palmitoylglycerol 3-phosphate => Coenzyme A + PA(16:1(11Z)/16:1(11Z)); enzyme: oleoyl-CoA: lysophosphatidate acyltransferase (LOA1, ALE1, TGL4, SLC1, TGL5)
4. Transport: PA(16:1(11Z)/16:1(11Z)) [Mitochondrial Outer Membrane] => PA(16:1(11Z)/16:1(11Z)) [Inner Membrane]; transporter: Ups1/Mdm35p heterodimer (UPS1, MDM35)
5. Transport: PA(16:1(11Z)/16:1(11Z)) [Endoplasmic Reticulum] => PA(16:1(11Z)/16:1(11Z)) [Mitochondrial Outer Membrane]; transporter: ERMES COMPLEX (MMM1, MDM12, MDM10, MDM34)
6. Cytidine triphosphate + Hydrogen Ion + PA(16:1(11Z)/16:1(11Z)) => CDP-DG(16:1(11Z)/16:1(11Z)) + Pyrophosphate; enzyme: Phosphatidate cytidylyltransferase (CDS1, TAM41); EC 2.7.7.41
7. CDP-DG(16:1(11Z)/16:1(11Z)) + Glycerol 3-phosphate => Cytidine monophosphate + Hydrogen Ion + PGP(16:1(11Z)/16:1(11Z)); enzyme: CDP-diacylglycerol--glycerol-3-phosphate 3-phosphatidyltransferase (PGS1); EC 2.7.8.5
8. Water + PGP(16:1(11Z)/16:1(11Z)) => PG(16:1(11Z)/16:1(11Z)) + Phosphate; enzyme: Phosphatidylglycerophosphatase GEP4, mitochondrial (GEP4); EC 3.1.3.27
9. CDP-DG(16:1(9Z)/20:1(11Z)) + PG(16:1(11Z)/16:1(11Z)) => Cytidine monophosphate + Hydrogen Ion + CL(16:1(11Z)/16:1(11Z)/16:1(9Z)/20:1(11Z)); enzyme: Cardiolipin synthase (CMP-forming) (CRD1); EC 2.7.8.41
10. CL(16:1(11Z)/16:1(11Z)/16:1(9Z)/20:1(11Z)) => CL(16:1(11Z)/16:1(11Z)/16:1(9Z)/20:1(11Z)) (the change is not specified)
11. CL(16:1(11Z)/16:1(11Z)/16:1(9Z)/20:1(11Z)) => 1-MLCL(0:0/16:0/16:0/16:0); enzyme: lipase Cldp1 (CENPK1137D_3078)
12. 1-MLCL(0:0/16:0/16:0/16:0) => 2-MLCL(16:0/16:0/16:0/0:0)
13. 2-MLCL(16:0/16:0/16:0/0:0) => 2-MLCL(16:0/16:0/16:0/0:0) (the change is not specified)
14. 2-MLCL(16:0/16:0/16:0/0:0) => CL(16:1(11Z)/16:1(11Z)/16:1(9Z)/20:1(11Z)); enzyme: transacylase Taz1p (CENPK1137D_1833)

Proteins
Glycerol-3-phosphate O-acyltransferase 2 (GPT2, P36148); Glycerol-3-phosphate O-acyltransferase 1 (SCT1, P32784); acyl-CoA:lyso-phospholipid acyltransferase (ALE1, Q08548); Probable 1-acyl-sn-glycerol-3-phosphate acyltransferase (SLC1, P33333); Lipase 4 (TGL4, P36165); Lysophosphatidic acid:oleoyl-CoA acyltransferase 1 (LOA1, Q06508); Lipase 5 (TGL5, Q12043); CDP-diacylglycerol--glycerol-3-phosphate 3-phosphatidyltransferase (PGS1, P25578); Phosphatidate cytidylyltransferase, mitochondrial (TAM41, P53230); Phosphatidylglycerophosphatase GEP4, mitochondrial (GEP4, P38812); Protein UPS1, mitochondrial (UPS1, Q05776); Mitochondrial distribution and morphology protein 34 (MDM34, P53083); Phosphatidate cytidylyltransferase (CDS1, P38221); Mitochondrial distribution and morphology protein 35 (MDM35, O60200); Maintenance of mitochondrial morphology protein 1 (MMM1, P41800); Mitochondrial distribution and morphology protein 10 (MDM10, P18409); Mitochondrial distribution and morphology protein 12 (MDM12, Q92328); Cardiolipin synthase (CMP-forming) (CRD1, Q07560); lipase Cldp1 (CENPK1137D_3078, N1P9W4); transacylase Taz1p (CENPK1137D_1833, N1NWI7)

Metabolites
(2E)-Hexadecenoyl-CoA; 1-MLCL(0:0/16:0/16:0/16:0); 1-palmitoylglycerol 3-phosphate; 2-MLCL(16:0/16:0/16:0/0:0); CDP-DG(16:1(11Z)/16:1(11Z)); CDP-DG(16:1(9Z)/20:1(11Z)); CL(16:1(11Z)/16:1(11Z)/16:1(9Z)/20:1(11Z)); Coenzyme A; Cytidine monophosphate; Cytidine triphosphate; Glycerol 3-phosphate; Glycerone phosphate; Hydrogen Ion; NADP; NADPH; PA(16:1(11Z)/16:1(11Z)); PG(16:1(11Z)/16:1(11Z)); PGP(16:1(11Z)/16:1(11Z)); Palmityl-CoA; Phosphate; Pyrophosphate; Water

References
PMID 24184646

Pathway: Cardiolipin Biosynthesis CL(16:1(11Z)/16:1(11Z)/16:1(9Z)/20:1(11Z)) (SMP0011792, PW012650)